Pentose phosphate pathway in Prochlorococcus marinus str. NATL2A
Subsystem of KBase model GCF_000012465.1, a genome-scale metabolic model of Prochlorococcus marinus str. NATL2A. It holds 12 reactions and 11 genes.
The model file names no subsystems; reactions are grouped by the subsystem or pathway that their identifiers have in BiGG, VMH, KEGG or MetaCyc, so a group may be only a fragment of its pathway.

1. 2-dehydro-3-deoxy-D-gluconate-6-phosphate D-glyceraldehyde-3-phosphate-lyase, EC 4.1.2.-, 4.1.2.14
   2-Keto-3-deoxy-6-phosphogluconate <=> Pyruvate + Glyceraldehyde3-phosphate  (cytosol)
   Genes: PMN2A_RS01365

2. sedoheptulose-7-phosphate:D-glyceraldehyde-3-phosphate glyceronetransferase, EC 2.2.1.2
   Glyceraldehyde3-phosphate + Sedoheptulose7-phosphate <=> D-fructose-6-phosphate + D-Erythrose4-phosphate  (cytosol)
   Genes: PMN2A_RS02720

3. 2-deoxy-D-ribose-5-phosphate acetaldehyde-lyase (D-glyceraldehyde-3-phosphate-forming), EC 4.1.2.4
   deoxyribose-5-phosphate <=> Acetaldehyde + Glyceraldehyde3-phosphate  (cytosol)
   Genes: PMN2A_RS02130

4. Sedoheptulose-7-phosphate:D-glyceraldehyde-3-phosphate glycolaldehyde transferase, EC 2.2.1.1
   Glyceraldehyde3-phosphate + Sedoheptulose7-phosphate <=> ribose-5-phosphate + D-Xylulose5-phosphate  (cytosol)
   Genes: PMN2A_RS09205

5. D-ribose-5-phosphate aldose-ketose-isomerase, EC 5.3.1.6
   ribose-5-phosphate <=> D-Ribulose5-phosphate  (cytosol)
   Genes: PMN2A_RS08335

6. D-Ribulose-5-phosphate 3-epimerase, EC 5.1.3.1
   D-Ribulose5-phosphate <=> D-Xylulose5-phosphate  (cytosol)
   Genes: PMN2A_RS03810

7. ATP:D-ribose 5-phosphotransferase, EC 2.7.1.15
   ATP + D-Ribose <=> ADP + H+ + ribose-5-phosphate  (cytosol)
   Genes: PMN2A_RS06710

8. ATP:D-ribose-5-phosphate diphosphotransferase, EC 2.7.6.1
   ATP + ribose-5-phosphate <=> AMP + H+ + PRPP  (cytosol)
   Genes: PMN2A_RS06515

9. Deoxyribokinase, EC 2.7.1.15
   ADP + H+ + deoxyribose-5-phosphate <=> ATP + Thyminose  (cytosol)
   Genes: PMN2A_RS06710

10. beta-D-Glucose-6-phosphate:NADP+ 1-oxoreductase, EC 1.1.1.49
   NADP + beta-D-Glucose 6-phosphate <=> NADPH + H+ + 6-phospho-D-glucono-1-5-lactone  (cytosol)
   Genes: PMN2A_RS06550

11. 6-Phospho-D-glucono-1,5-lactone lactonohydrolase, EC 3.1.1.31
   H2O + 6-phospho-D-glucono-1-5-lactone => H+ + 6-Phospho-D-gluconate  (cytosol)
   Genes: PMN2A_RS03835

12. 6-Phospho-D-gluconate:NADP+ 2-oxidoreductase (decarboxylating), EC 1.1.1.351, 1.1.1.44
   NADP + 6-Phospho-D-gluconate => NADPH + CO2 + D-Ribulose5-phosphate  (cytosol)
   Genes: PMN2A_RS03830